Phosphatidylcholine Biosynthesis PC(18:0/16:1(9Z)) (SMP0130972, PW132640)

Organism: Mus musculus
Category: Metabolite Pathway / Metabolic
Propagated by homology from PW015236

Summary
Phosphatidylcholines (PC) are a class of phospholipids that incorporate a phosphocholine headgroup into a diacylglycerol backbone. They are the most abundant phospholipid in eukaryotic cell membranes and has both structural and signalling roles. In eukaryotes, there exist two phosphatidylcholine biosynthesis pathways: the Kennedy pathway and the methylation pathway. The Kennedy pathway begins with the direct phosphorylation of free choline into phosphocholine followed by conversion into CDP-choline and subsequently phosphatidylcholine. It is the major synthesis route in animals. The methylation pathway involves the 3 successive methylations of phosphatidylethanolamine to form phosphatidylcholine. The first reaction of the Kennedy pathway involves the cytosol-localized enzyme choline/ethanolamine kinase catalyzing the conversion of choline into phosphocholine. Second, choline-phosphate cytidylyltransferase, localized to the endoplasmic reticulum membrane, catalyzes the conversion of phosphocholine to CDP-choline. Last, choline/ethanolaminephosphotransferase catalyzes phosphatidylcholine biosynthesis from CDP-choline. It requires either magnesium or manganese ions as cofactors. A parallel Kennedy pathway forms phosphatidylethanolamine from ethanolamine - the only difference being a different enzyme, ethanolamine-phosphate cytidylyltransferase, catalyzing the second step. Phosphatidylethanolamine is also synthesized from phosphatidylserine in the mitochondrial membrane by phosphatidylserine decarboxylase. Phosphatidylethanolamine funnels into the methylation pathway in which phosphatidylethanolamine N-methyltransferase (PEMT) then catalyzes three sequential N-methylation steps to convert phosphatidylethanolamine to phosphatidylcholine. PEMT uses S-adenosyl-L-methionine as a methyl donor.

Proteins
Ethanolamine-phosphate cytidylyltransferase (Pcyt2, Q922E4); Phosphatidylethanolamine N-methyltransferase (Pemt, Q61907); Phosphatidylethanolamine N-methyltransferase (Pemt, Q8R0I1); Choline-phosphate cytidylyltransferase; Choline/ethanolamine kinase; Choline/EthanolaminePhosphoTransferase

Genes in the diagram
Chka, Cept1

Metabolites
Adenosine diphosphate; Adenosine triphosphate; Carbon dioxide; CDP-Choline; CDP-ethanolamine; Choline; Cytidine monophosphate; Cytidine triphosphate; DG(18:0/16:1(9Z)/0:0); Ethanolamine; Hydrogen Ion; O-Phosphoethanolamine; PC(18:0/16:1(9Z)); PE(18:0/16:1(9Z)); PE-NMe(18:0/16:1(9Z)); PE-NMe2(18:0/16:1(9Z)); Phosphorylcholine; PS(18:0/16:1(9Z)); Pyrophosphate; S-Adenosylhomocysteine; S-Adenosylmethionine

Reactions among these elements
1. Ethanolamine + Adenosine triphosphate => O-Phosphoethanolamine + Adenosine diphosphate + Hydrogen Ion; enzyme: Choline/ethanolamine kinase (Chka)
2. Cytidine triphosphate + O-Phosphoethanolamine => Pyrophosphate + CDP-ethanolamine; enzyme: Ethanolamine-phosphate cytidylyltransferase (Pcyt2)
3. CDP-ethanolamine + DG(18:0/16:1(9Z)/0:0) => Cytidine monophosphate + PE(18:0/16:1(9Z)); enzyme: Choline/ethanolaminephosphotransferase
4. S-Adenosylmethionine + PE(18:0/16:1(9Z)) => S-Adenosylhomocysteine + PE-NMe(18:0/16:1(9Z)); enzyme: Phosphatidylethanolamine N-methyltransferase
5. PE-NMe(18:0/16:1(9Z)) + S-Adenosylmethionine => PE-NMe2(18:0/16:1(9Z)) + S-Adenosylhomocysteine; enzyme: Phosphatidylethanolamine N-methyltransferase
6. S-Adenosylmethionine + PE-NMe2(18:0/16:1(9Z)) => S-Adenosylhomocysteine + PC(18:0/16:1(9Z)); enzyme: Phosphatidylethanolamine N-methyltransferase
7. Choline + Adenosine triphosphate => Phosphorylcholine + Adenosine diphosphate; enzyme: Choline/ethanolamine kinase (Chka)
8. Phosphorylcholine + Cytidine triphosphate + Hydrogen Ion => CDP-Choline + Pyrophosphate; enzyme: Choline-phosphate cytidylyltransferase (Pcyt1a)
9. CDP-Choline + DG(18:0/16:1(9Z)/0:0) => Cytidine monophosphate + Hydrogen Ion + PC(18:0/16:1(9Z)); enzyme: Choline/ethanolaminephosphotransferase
10. PS(18:0/16:1(9Z)) + Hydrogen Ion => PE(18:0/16:1(9Z)) + Carbon dioxide; enzyme: phosphatidylserine decarboxylase, Phosphatidylserine decarboxylase

References
PMID 8307580, PMID 7918629, PMID 9148929, PMID 15489334, PMID 21183079, PMID 9714798, PMID 10706593, PMID 19468303